Ubiquinone Metabolism in Mycobacterium tuberculosis
Subsystem of Mycobacterium tuberculosis iNJ661v (igemuoftATG/fba-database), a genome-scale metabolic model of Mycobacterium tuberculosis. It holds 18 reactions and 21 genes.

reaction | equation | compartment | EC | gene rule | PMID
Isochorismate Synthase | chorismate -> Isochorismate | cytosol | - | entC | -
2 oxoglutarate decarboxylase | Thiamine-diphosphate + 2-Oxoglutarate + H -> CO2 + Succinate-semialdehyde-thiamin-diphosphate-anion | cytosol | 4.1.1.71 | menD | -
phthiocol oxygenase | 2 O2 + phthiocol-reduced -> 2 H + 2 Superoxide-anion + phthiocol-oxidized | cytosol | - | - | -
phthiocol reductase NAD | phthiocol-reduced + Nicotinamide-adenine-dinucleotide <-> Nicotinamide-adenine-dinucleotide-reduced + H + phthiocol-oxidized | cytosol | - | - | -
menadione synthase | 2 Nicotinamide-adenine-dinucleotide-reduced + 3 H + 1-4-Dihydroxy-2-naphthoate -> 2 H2O + 2 Nicotinamide-adenine-dinucleotide + menadione | cytosol | - | - | -
phthiocol synthesis | O2 + Nicotinamide-adenine-dinucleotide-phosphate-reduced + H + menadione -> H2O + Nicotinamide-adenine-dinucleotide-phosphate + phthiocol-oxidized | cytosol | - | - | -
phthiocol reductase NAD | phthiocol-reduced + Nicotinamide-adenine-dinucleotide-phosphate <-> Nicotinamide-adenine-dinucleotide-phosphate-reduced + H + phthiocol-oxidized | cytosol | - | - | -
menadione synthase | 2 Nicotinamide-adenine-dinucleotide-phosphate-reduced + 3 H + 1-4-Dihydroxy-2-naphthoate -> 2 H2O + 2 Nicotinamide-adenine-dinucleotide-phosphate + menadione | cytosol | - | - | -
NADH dehydrogenase menaquinone 8 0 protons | Nicotinamide-adenine-dinucleotide-reduced + Menaquinone-8 + H -> Nicotinamide-adenine-dinucleotide + Menaquinol-8 | cytosol | - | Rv0082  and  nuoA  and  nuoB  and  nuoC  and  nuoD  and  nuoE  and  nuoF  and  nuoH  and  nuoI  and  nuoJ  and  nuoK  and  nuoL  and  nuoM  and  nuoN | -
NADH dehydrogenase demethylmenaquinone 8 0 protons | Nicotinamide-adenine-dinucleotide-reduced + 2-Demethylmenaquinone-8 + H -> 2-Demethylmenaquinol-8 + Nicotinamide-adenine-dinucleotide | cytosol | - | Rv0082  and  nuoA  and  nuoB  and  nuoC  and  nuoD  and  nuoE  and  nuoF  and  nuoH  and  nuoI  and  nuoJ  and  nuoK  and  nuoL  and  nuoM  and  nuoN | -
O succinylbenzoate CoA synthase | 2-Succinyl-6-hydroxy-2-4-cyclohexadiene-1-carboxylate -> o-Succinylbenzoate + H2O | cytosol | 4.2.1.113 | menC | -
o succinylbenzoate CoA ligase | o-Succinylbenzoate + ATP + Coenzyme-A -> Diphosphate + AMP + O-Succinylbenzoyl-CoA | cytosol | 6.2.1.26 | menE | -
naphthoate synthase | O-Succinylbenzoyl-CoA -> 1-4-Dihydroxy-2-naphthoate + Coenzyme-A | cytosol | 4.1.3.36 | menB | -
1 4 dihydroxy 2 naphthoate octaprenyltransferase | all-trans-Octaprenyl-diphosphate + 1-4-Dihydroxy-2-naphthoate -> CO2 + 2-Demethylmenaquinone-8 + Diphosphate + H | cytosol | - | menA | -
S adenosylmethione2 demthylmenaquinone methyltransferase menaquinone 8 | S-Adenosyl-L-methionine + 2-Demethylmenaquinone-8 + H -> S-Adenosyl-L-homocysteine + Menaquinol-8 | cytosol | - | menH | -
S adenosylmethione2 demethylmenaquinone methyltransferase | S-Adenosyl-L-methionine + 2-Demethylmenaquinone-8 -> S-Adenosyl-L-homocysteine + Menaquinone-8 + H | cytosol | - | - | -
1 4 dihydroxy 2 naphthoate octaprenyltransferase | all-trans-Octaprenyl-diphosphate + 1-4-Dihydroxy-2-naphthoate -> CO2 + Diphosphate + H + 2-Demethylmenaquinone-6 | cytosol | - | menA | -
S adenosylmethione | S-Adenosyl-L-methionine + 2-Demethylmenaquinone-6 -> S-Adenosyl-L-homocysteine + H + Menaquinone-6 | cytosol | - | - | -